iGC535_FructoseHigh (abzuniga22/gem3): Folate Metabolism
Organism: Nitrosomonas europaea
3 reactions and 3 genes.

- 2 H+ + 5,10-Methylenetetrahydrofolate + NADH → 5-Methyltetrahydrofolate + NAD+ in the cytosol. 5,10-methylenetetrahydrofolate reductase (NADH) (EC 1.5.1.20), encoded by ALW85_RS03460. Reaction included by getModelFromHomology
- H2O + 5,10-Methenyltetrahydrofolate → H+ + 5-Formyltetrahydrofolate in the cytosol. Tetrahydrofolate aminomethyltransferase (EC 2.1.2.10), encoded by ALW85_RS03190. Reaction included by getModelFromHomology
- Glycolaldehyde + H2O + NAD+ → 2 H+ + NADH + Glycolate in the cytosol. Glycolaldehyde dehydrogenase (EC 1.2.1.21), encoded by ALW85_RS10410.

Genes: ALW85_RS03460, ALW85_RS03190, ALW85_RS10410